Organism: Rattus norvegicus
Category: Metabolic
Propagated by homology from PW017961

Description:
A triglyceride (TG, triacylglycerol, TAG, or triacylglyceride) is an ester derived from glycerol and three fatty acids. Triglycerides are the main constituents of body fat in humans and other animals, as well as vegetable fat. They are also present in the blood to enable the bidirectional transference of adipose fat and blood glucose from the liver, and are a major component of human skin oils. (Wikipedia) De novo biosynthesis of triglycerides is also known as the phosphatidic acid pathway, and it is mainly associated with the liver and adipose tissue. All membrane-localized enzymes are coloured dark green in the image. First, dihydroxyacetone phosphate (or glycerone phosphate) from glycolysis is used by the cytosolic enzyme glycerol-3-phosphate dehydrogenase [NAD(+)] to synthesize sn-glycerol 3-phosphate. Second, the mitochondrial outer membrane enzyme glycerol-3-phosphate acyltransferase esterifies an acyl-group to the sn-1 position of sn-glycerol 3-phosphate to form 1-acyl-sn-glycerol 3-phosphate (lysophosphatidic acid or LPA). The next three steps are localized to the endoplasmic reticulum membrane. The enzyme 1-acyl-sn-glycerol-3-phosphate acyltransferase converts LPA into phosphatidic acid (1,2-diacyl-sn-glycerol 3-phosphate) by esterifying an acyl-group to the sn-2 position of the glycerol backbone. Next, magnesium-dependent phosphatidate phosphatase catalyzes the conversion of phosphatidic acid into diacylglycerol. Last, the enzyme diacylglycerol O-acyltransferase synthesizes triacylglycerol from diacylglycerol and a fatty acyl-CoA.

Proteins:
Glycerol-3-phosphate dehydrogenase [NAD(+)], cytoplasmic (Gpd1, Q5I0F4)

Metabolites:
Coenzyme A; DG(15:0/24:0/0:0); Dihydroxyacetone phosphate; Glycerol 3-phosphate; Hydrogen Ion; LysoPA(15:0/0:0); Meadoyl-CoA; NAD; NADH; PA(15:0/24:0); Pentadecanoyl-CoA; Phosphate; Tetracosanoyl-CoA  ; TG(15:0/24:0/20:3(5Z,8Z,11Z)); Water

Reactions among these elements:
1. Dihydroxyacetone phosphate + NADH => Glycerol 3-phosphate + NAD; catalyst: Glycerol-3-phosphate dehydrogenase [NAD(+)], cytoplasmic
2. Pentadecanoyl-CoA + Glycerol 3-phosphate => Coenzyme A + LysoPA(15:0/0:0); catalyst: Glycerol-3-phosphate acyltransferase (Gpat2), glycerol-3-phosphate acyltransferase
3. LysoPA(15:0/0:0) + Tetracosanoyl-CoA   => Coenzyme A + PA(15:0/24:0); catalyst: 1-Acyl-sn-glycerol-3-phosphate acyltransferase
4. PA(15:0/24:0) + Water => DG(15:0/24:0/0:0) + Phosphate; catalyst: Phosphatidate phosphatase
5. DG(15:0/24:0/0:0) + Meadoyl-CoA => TG(15:0/24:0/20:3(5Z,8Z,11Z)) + Coenzyme A; catalyst: Diacylglycerol O-acyltransferase

Pathway: De Novo Triacylglycerol Biosynthesis TG(15:0/24:0/20:3(5Z,8Z,11Z)) (PW169449)